AGORA2 Staphylococcus aureus M0340: ROS detoxification
Organism: Staphylococcus aureus M0340
3 reactions and 8 genes.

reaction | equation | compartment | EC | gene rule | PMID
Superoxide Dismutase | 2 proton + 2 superoxide -> Hydrogen peroxide + O2 | cytosol | 1.15.1.1 | (SYQ_RS07505 or SYQ_RS15400) or (SYQ_RS07505 or SYQ_RS15400) | -
hydrogen peroxide reductase (thioredoxin) | Hydrogen peroxide + Reduced thioredoxin -> 2 Water + Oxidized thioredoxin | cytosol | 1.11.1.7 | SYQ_RS17570 or SYQ_RS05965 or SYQ_RS12870 or SYQ_RS11190 or SYQ_RS11155 | -
Hydrogen-Peroxide:Hydrogen-Peroxide Oxidoreductase Ec:1.11.1.6 | 2 Hydrogen peroxide -> 2 Water + O2 | cytosol | 1.11.1.6 | SYQ_RS13915 | -